Path2Models BMID000000140379: Pentose and glucuronate interconversions
Organism: Bacillus subtilis (strain BSn5)
19 reactions and 36 genes.
The model assigns no subsystems; reactions are grouped by the KEGG pathway of their KEGG reaction, so a group may be only a fragment of its pathway. Arrows are two-way because the pipeline did not curate directions.

1. D-Ribulose-5-phosphate 3-epimerase (MNXR4653_i), EC 5.1.3.1
   D-xylulose 5-phosphate(2-) ⇌ D-ribulose 5-phosphate(2-)  (intracellular)
   Genes: BSn5_20005 or MetaCyc_GHCY_4081_MONOMER
   KEGG R01529

2. ATP:D-ribulose 5-phosphotransferase (MNXR35612_i), EC 2.7.1.16, 2.7.1.47
   H(+) + D-ribulose 5-phosphate(2-) + ADP ⇌ ATP + D-Ribulose  (intracellular)
   Genes: BSn5_05225
   KEGG R01526

3. L-Arabinose aldose-ketose-isomerase (MNXR765_i), EC 5.3.1.4
   L-arabinopyranose ⇌ L-Ribulose  (intracellular)
   Genes: BSn5_05230
   KEGG R01761

4. ATP:L-ribulose 5-phosphotransferase (MNXR4587_i), EC 2.7.1.16
   H(+) + ADP + L-ribulose 5-phosphate(2-) ⇌ L-Ribulose + ATP  (intracellular)
   Genes: BSn5_05225
   KEGG R02439

5. L-ribulose-5-phosphate 4-epimerase (MNXR4588_i), EC 5.1.3.4
   D-xylulose 5-phosphate(2-) ⇌ L-ribulose 5-phosphate(2-)  (intracellular)
   Genes: BSn5_05220 or MetaCyc_GHCY_1038_MONOMER
   KEGG R05850

6. ATP:D-xylulose 5-phosphotransferase (MNXR35620_i), EC 2.7.1.17
   H(+) + D-xylulose 5-phosphate(2-) + ADP ⇌ ATP + D-Xylulose  (intracellular)
   Genes: BSn5_00110
   KEGG R01639

7. D-xylose aldose-ketose-isomerase (MNXR32596_i), EC 5.3.1.5
   D-xylose ⇌ D-Xylulose  (intracellular)
   Genes: BSn5_00105
   KEGG R01432

8. UTP:alpha-D-glucose-1-phosphate uridylyltransferase (MNXR37123_i), EC 2.7.7.9
   H(+) + diphosphate(3-) + UDP-D-glucose(2-) ⇌ H(+) + UTP (3-) + alpha-D-glucose 1-phosphate(2-)  (intracellular)
   Genes: BSn5_00440 or BSn5_06275 or BSn5_08760 or MetaCyc_GHCY_87_MONOMER or MetaCyc_GHCY_1249_MONOMER or MetaCyc_GHCY_1772_MONOMER
   KEGG R00289

9. D-glucuronate aldose-ketose-isomerase (MNXR2849_i), EC 5.3.1.12
   D-glucopyranuronate ⇌ D-fructuronate  (intracellular)
   Genes: BSn5_18120
   KEGG R01482

10. D-Galacturonate aldose-ketose-isomerase (MNXR55612_i), EC 5.3.1.12
   D-Tagaturonate ⇌ alpha-D-galacturonate  (intracellular)
   Genes: BSn5_18120
   KEGG R01983

11. 5-Dehydro-4-deoxy-D-glucuronate ketol-isomerase (MNXR6566_i), EC 5.3.1.17
   5-dehydro-4-deoxy-D-glucuronate ⇌ 3-deoxy-D-glycero-hexo-2,5-diulosonate  (intracellular)
   Genes: BSn5_01535 or MetaCyc_GHCY_305_MONOMER
   KEGG R04383

12. 2-Dehydro-3-deoxy-D-gluconate:NAD+ 5-oxidoreductase (MNXR6834_i), EC 1.1.1.125, 1.1.1.127
   H(+) + NADH(2-) + 3-deoxy-D-glycero-hexo-2,5-diulosonate ⇌ 2-dehydro-3-deoxy-D-gluconate + NAD(+)  (intracellular)
   Genes: BSn5_01540 or MetaCyc_GHCY_306_MONOMER
   KEGG R01542

13. D-mannonate hydro-lyase (MNXR3617_i), EC 4.2.1.8
   H2O + 2-dehydro-3-deoxy-D-gluconate ⇌ D-mannonate  (intracellular)
   Genes: BSn5_18140 or MetaCyc_GHCY_3717_MONOMER or MetaCyc_GHCY_3712_MONOMER
   KEGG R05606

14. D-altronate hydro-lyase (2-dehydro-3-deoxy-D-gluconate-forming) (MNXR686_i), EC 4.2.1.7
   H2O + 2-dehydro-3-deoxy-D-gluconate ⇌ D-altronate  (intracellular)
   Genes: BSn5_18165 or MetaCyc_GHCY_3717_MONOMER
   KEGG R01540

15. D-Altronate:NAD+ 3-oxidoreductase (MNXR32450_i), EC 1.1.1.57, 1.1.1.58
   H(+) + NADH(2-) + D-Tagaturonate ⇌ D-altronate + NAD(+)  (intracellular)
   Genes: BSn5_18160
   KEGG R02555

16. UDP-glucose:NAD+ 6-oxidoreductase (MNXR24865_i), EC 1.1.1.22
   H2O + UDP-D-glucose(2-) + 2 NAD(+) ⇌ 3 H(+) + 2 NADH(2-) + UDP-alpha-D-glucuronate(3-)  (intracellular)
   Genes: BSn5_06280 or BSn5_08715 or BSn5_09035 or MetaCyc_GHCY_864_MONOMER or MetaCyc_GHCY_1250_MONOMER or MetaCyc_GHCY_1763_MONOMER or MetaCyc_GHCY_1825_MONOMER
   KEGG R00286

17. ATP:L-xylulose 1-phosphotransferase (MNXR59298_i), EC 2.7.1.5
   ATP + L-Xylulose ⇌ ADP + L-Xylulose 1-phosphate  (intracellular)
   Genes: BSn5_06455
   KEGG R01902

18. 2,5-dioxopentanoate:NADP+ 5-oxidoreductase (MNXR5727_i), EC 1.2.1.-, 1.2.1.26, 1.2.1.3
   H2O + NADP(+) + 2,5-dioxopentanoate ⇌ 2 H(+) + 2-oxoglutarate + NADPH  (intracellular)
   Genes: BSn5_09980 or MetaCyc_GHCY_2617_MONOMER or MetaCyc_GHCY_2764_MONOMER
   KEGG R00264

19. (1->4)-alpha-D-galacturonan reducing-end-disaccharide-lyase (MNXR35714_i), EC 4.2.2.2, 4.2.2.9
   4-(4-deoxy-alpha-D-gluc-4-enuronosyl)-D-galacturonate + Pectate ⇌ Pectate  (intracellular)
   Genes: BSn5_15680
   KEGG R02361